Pathway: Biosynthesis of cofactors - Cellulomonas gilvus
KEGG pathway cga01240
Organism: Cellulomonas gilvus (Prokaryotes > Bacteria > Actinomycetota > Cellulomonas)
Genes are placed on KEGG's reference pathway by orthology. The organism may not use every step.
Only part of this genome's gene assignments is listed here.
Class: Pathway map

[Heme biosynthesis, bacteria, glutamyl-tRNA => coproporphyrin III => heme (module M00926, complete in this genome)]
Step 1: L-Glutamyl-tRNA(Glu) => (S)-4-Amino-5-oxopentanoate. L-Glutamyl-tRNA(Glu) + NADPH + H+ <=> (S)-4-Amino-5-oxopentanoate + tRNA(Glu) + NADP+ (R04109, EC 1.2.1.70). Catalysed by glutamyl-tRNA reductase: Celgi_3101.
Step 2: (S)-4-Amino-5-oxopentanoate => 5-Aminolevulinate. 5-Aminolevulinate <=> (S)-4-Amino-5-oxopentanoate (R02272, EC 5.4.3.8). Catalysed by glutamate-1-semialdehyde 2,1-aminomutase: Celgi_3107.
Step 3: 5-Aminolevulinate => Porphobilinogen. 2 5-Aminolevulinate <=> Porphobilinogen + 2 H2O (R00036, EC 4.2.1.24). Catalysed by porphobilinogen synthase: Celgi_3106.
Step 4: Porphobilinogen => Hydroxymethylbilane. 4 Porphobilinogen + H2O <=> Hydroxymethylbilane + 4 Ammonia (R00084, EC 2.5.1.61). Catalysed by hydroxymethylbilane synthase: Celgi_3104.
Step 5: Hydroxymethylbilane => Uroporphyrinogen III. Hydroxymethylbilane <=> Uroporphyrinogen III + H2O (R03165, EC 4.2.1.75). Catalysed by uroporphyrinogen-III synthase: Celgi_1034, Celgi_3105.
Step 6: Uroporphyrinogen III => Coproporphyrinogen III. Uroporphyrinogen III <=> Coproporphyrinogen III + 4 CO2 (R03197, EC 4.1.1.37). Catalysed by uroporphyrinogen decarboxylase: Celgi_3102.
Step 7: Coproporphyrinogen III => Coproporphyrin III. Coproporphyrinogen III + 3 Oxygen <=> Coproporphyrin III + 3 Hydrogen peroxide (R04178, EC 1.3.3.15). Catalysed by protoporphyrinogen/coproporphyrinogen III oxidase: Celgi_3103.
Step 8: Coproporphyrin III => Fe-coproporphyrin III. Fe-coproporphyrin III + 2 H+ <=> Coproporphyrin III + Fe2+ (R11329, EC 4.99.1.9). Catalysed by protoporphyrin/coproporphyrin ferrochelatase: Celgi_1048.
Step 9: Fe-coproporphyrin III => Heme. Fe-coproporphyrin III + 2 Hydrogen peroxide <=> Heme + 2 CO2 + 4 H2O (R11522, EC 1.3.98.5). Catalysed by hydrogen peroxide-dependent heme synthase: Celgi_1049.

[Siroheme biosynthesis, glutamyl-tRNA => siroheme (module M00846, complete in this genome)]
Step 1: L-Glutamyl-tRNA(Glu) => (S)-4-Amino-5-oxopentanoate. Reaction R04109 (Celgi_3101), as in step 1 of module M00926.
Step 2: (S)-4-Amino-5-oxopentanoate => 5-Aminolevulinate. Reaction R02272 (Celgi_3107), as in step 2 of module M00926.
Step 3: 5-Aminolevulinate => Porphobilinogen. Reaction R00036 (Celgi_3106), as in step 3 of module M00926.
Step 4: Porphobilinogen => Hydroxymethylbilane. Reaction R00084 (Celgi_3104), as in step 4 of module M00926.
Step 5: Hydroxymethylbilane => Uroporphyrinogen III. Reaction R03165 (Celgi_1034, Celgi_3105), as in step 5 of module M00926.
Step 6: Uroporphyrinogen III => Precorrin 2. 2 S-Adenosyl-L-methionine + Uroporphyrinogen III <=> 2 S-Adenosyl-L-homocysteine + Precorrin 2 (R03194, EC 2.1.1.107). Catalysed by uroporphyrin-III C-methyltransferase / precorrin-2 dehydrogenase / sirohydrochlorin ferrochelatase: Celgi_1033, Celgi_1493.
Step 7: Precorrin 2 => Sirohydrochlorin. Precorrin 2 + NAD+ <=> Sirohydrochlorin + NADH + H+ (R03947, EC 1.3.1.76). Catalysed by uroporphyrin-III C-methyltransferase / precorrin-2 dehydrogenase / sirohydrochlorin ferrochelatase: Celgi_1033, Celgi_1493.
Step 8: Sirohydrochlorin => Siroheme. Siroheme + 2 H+ <=> Fe2+ + Sirohydrochlorin (R02864, EC 4.99.1.4). Catalysed by uroporphyrin-III C-methyltransferase / precorrin-2 dehydrogenase / sirohydrochlorin ferrochelatase: Celgi_1033, Celgi_1493.

[Pyrimidine ribonucleotide biosynthesis, UMP => UDP/UTP,CDP/CTP (module M00052, complete in this genome)]
Step 1: UMP <=> UDP. ATP + UMP <=> ADP + UDP (R00158, EC 2.7.4.22). Catalysed by uridylate kinase: Celgi_2096.
Step 2: UDP <=> UTP. ATP + UDP <=> ADP + UTP (R00156, EC 2.7.4.6). Catalysed by nucleoside-diphosphate kinase: Celgi_2121.
Step 3: UTP => CTP. ATP + UTP + Ammonia <=> ADP + Orthophosphate + CTP (R00571, EC 6.3.4.2). Catalysed by CTP synthase: Celgi_1932. Alternatively: ATP + UTP + L-Glutamine + H2O <=> ADP + Orthophosphate + CTP + L-Glutamate (R00573, EC 6.3.4.2). Catalysed by CTP synthase: Celgi_1932.
Step 4: CTP <=> CDP. ATP + CDP <=> ADP + CTP (R00570, EC 2.7.4.6). Catalysed by nucleoside-diphosphate kinase: Celgi_2121.

[NAD biosynthesis, aspartate => quinolinate => NAD (module M00115, complete in this genome)]
Step 1: L-Aspartate => Iminoaspartate. L-Aspartate + Oxygen <=> Iminoaspartate + Hydrogen peroxide (R00481, EC 1.4.3.16). Catalysed by L-aspartate oxidase: Celgi_0368.
Step 2: Iminoaspartate => Quinolinate. Quinolinate + 2 H2O + Orthophosphate <=> Iminoaspartate + Glycerone phosphate (R04292, EC 2.5.1.72). Catalysed by quinolinate synthase: Celgi_1413.
Step 3: Quinolinate => Nicotinate D-ribonucleotide. Nicotinate D-ribonucleotide + Diphosphate + CO2 <=> Quinolinate + 5-Phospho-alpha-D-ribose 1-diphosphate (R03348, EC 2.4.2.19). Catalysed by nicotinate-nucleotide pyrophosphorylase (carboxylating): Celgi_0369.
Step 4: Nicotinate D-ribonucleotide => Deamino-NAD+. ATP + Nicotinate D-ribonucleotide <=> Diphosphate + Deamino-NAD+ (R03005, EC 2.7.7.18). Catalysed by nicotinate-nucleotide adenylyltransferase: Celgi_1183.
Step 5: Deamino-NAD+ => NAD+. ATP + Deamino-NAD+ + L-Glutamine + H2O <=> AMP + Diphosphate + NAD+ + L-Glutamate (R00257, EC 6.3.5.1). Catalysed by NAD+ synthase (glutamine-hydrolysing): Celgi_1382.

[Coenzyme A biosynthesis, pantothenate => CoA (module M00120, complete in this genome)]
Step 1: Pantothenate => D-4'-Phosphopantothenate. ATP + Pantothenate <=> ADP + D-4'-Phosphopantothenate (R03018, EC 2.7.1.33). Catalysed by type I pantothenate kinase: Celgi_0861.
Step 2: D-4'-Phosphopantothenate => (R)-4'-Phosphopantothenoyl-L-cysteine. CTP + D-4'-Phosphopantothenate + L-Cysteine <=> CMP + Diphosphate + (R)-4'-Phosphopantothenoyl-L-cysteine (R04231, EC 6.3.2.5). Catalysed by phosphopantothenoylcysteine decarboxylase / phosphopantothenate---cysteine ligase: Celgi_1775.
Step 3: (R)-4'-Phosphopantothenoyl-L-cysteine => Pantetheine 4'-phosphate. (R)-4'-Phosphopantothenoyl-L-cysteine <=> Pantetheine 4'-phosphate + CO2 (R03269, EC 4.1.1.36). Catalysed by phosphopantothenoylcysteine decarboxylase / phosphopantothenate---cysteine ligase: Celgi_1775.
Step 4: Pantetheine 4'-phosphate => Dephospho-CoA. ATP + Pantetheine 4'-phosphate <=> Diphosphate + Dephospho-CoA (R03035, EC 2.7.7.3). Catalysed by pantetheine-phosphate adenylyltransferase: Celgi_1163.
Step 5: Dephospho-CoA => CoA. ATP + Dephospho-CoA <=> ADP + CoA (R00130, EC 2.7.1.24). Catalysed by dephospho-CoA kinase: Celgi_1625.

[Adenine ribonucleotide biosynthesis, IMP => ADP,ATP (module M00049, complete in this genome)]
Step 1: IMP => N6-(1,2-Dicarboxyethyl)-AMP. GTP + IMP + L-Aspartate <=> GDP + Orthophosphate + N6-(1,2-Dicarboxyethyl)-AMP (R01135, EC 6.3.4.4). Catalysed by adenylosuccinate synthase: Celgi_2754.
Step 2: N6-(1,2-Dicarboxyethyl)-AMP => AMP. N6-(1,2-Dicarboxyethyl)-AMP <=> Fumarate + AMP (R01083, EC 4.3.2.2). Catalysed by adenylosuccinate lyase: Celgi_3099.
Step 3: AMP => ADP. ATP + AMP <=> 2 ADP (R00127, EC 2.7.4.3). Catalysed by adenylate kinase: Celgi_0837.
Step 4: ADP => ATP. ATP + NDP <=> ADP + Nucleoside triphosphate (R00331, EC 2.7.4.6). Catalysed by nucleoside-diphosphate kinase: Celgi_2121.

[Lipoic acid biosynthesis, plants and bacteria, octanoyl-ACP => dihydrolipoyl-E2/H (module M00881, complete in this genome)]
Step 1: Octanoyl-[acp] => [Lipoyl-carrier protein E2]-N6-octanoyl-L-lysine. Octanoyl-[acp] + Lipoyl-carrier protein E2 <=> [Lipoyl-carrier protein E2]-N6-octanoyl-L-lysine + Acyl-carrier protein (R12427, EC 2.3.1.181). Catalysed by lipoyl(octanoyl) transferase: Celgi_1393.
Step 2: [Lipoyl-carrier protein E2]-N6-octanoyl-L-lysine => Enzyme N6-(dihydrolipoyl)lysine. [Lipoyl-carrier protein E2]-N6-octanoyl-L-lysine + [Fe-S] cluster scaffold protein carrying a [4Fe-4S]2+ cluster + 2 S-Adenosyl-L-methionine + 2 Reduced [2Fe-2S] ferredoxin + 8 H+ <=> Enzyme N6-(dihydrolipoyl)lysine + [Fe-S] cluster scaffold protein + 2 Hydrogen sulfide + 4 Fe2+ + 2 L-Methionine + 2 5'-Deoxyadenosine + 2 Oxidized [2Fe-2S] ferredoxin (R12423, EC 2.8.1.8). Catalysed by lipoyl synthase: Celgi_1391.
Step 3: From the substrate of step 1: Octanoyl-[acp] => [Glycine cleavage system H]-N6-octanoyl-L-lysine. Octanoyl-[acp] + Glycine cleavage system H <=> [Glycine cleavage system H]-N6-octanoyl-L-lysine + Acyl-carrier protein (R12428, EC 2.3.1.181). Catalysed by lipoyl(octanoyl) transferase: Celgi_1393.
Step 4: [Glycine cleavage system H]-N6-octanoyl-L-lysine => Dihydrolipoylprotein. [Glycine cleavage system H]-N6-octanoyl-L-lysine + [Fe-S] cluster scaffold protein carrying a [4Fe-4S]2+ cluster + 2 S-Adenosyl-L-methionine + 2 Reduced [2Fe-2S] ferredoxin + 8 H+ <=> Dihydrolipoylprotein + [Fe-S] cluster scaffold protein + 2 Hydrogen sulfide + 4 Fe2+ + 2 L-Methionine + 2 5'-Deoxyadenosine + 2 Oxidized [2Fe-2S] ferredoxin (R12424, EC 2.8.1.8). Catalysed by lipoyl synthase: Celgi_1391.

[Heme biosynthesis, plants and bacteria, glutamate => heme (module M00121, partly present)]
Step 1: L-Glutamate => L-Glutamyl-tRNA(Glu). tRNA(Glu) + L-Glutamate + ATP <=> L-Glutamyl-tRNA(Glu) + Diphosphate + AMP (R05578, EC 6.1.1.17). Catalysed by glutamyl-tRNA synthetase: Celgi_2351.
Step 2: L-Glutamyl-tRNA(Glu) => (S)-4-Amino-5-oxopentanoate. Reaction R04109 (Celgi_3101), as in step 1 of module M00926.
Step 3: (S)-4-Amino-5-oxopentanoate => 5-Aminolevulinate. Reaction R02272 (Celgi_3107), as in step 2 of module M00926.
Step 4: 5-Aminolevulinate => Porphobilinogen. Reaction R00036 (Celgi_3106), as in step 3 of module M00926.
Step 5: Porphobilinogen => Hydroxymethylbilane. Reaction R00084 (Celgi_3104), as in step 4 of module M00926.
Step 6: Hydroxymethylbilane => Uroporphyrinogen III. Reaction R03165 (Celgi_1034, Celgi_3105), as in step 5 of module M00926.
Step 7: Uroporphyrinogen III => Coproporphyrinogen III. Reaction R03197 (Celgi_3102), as in step 6 of module M00926.
Step 8: Coproporphyrinogen III => Protoporphyrinogen IX. Reaction R03220 or R06895.
Step 9: Protoporphyrinogen IX => Protoporphyrin. Protoporphyrinogen IX + 3 Oxygen <=> Protoporphyrin + 3 Hydrogen peroxide (R03222, EC 1.3.3.4). Catalysed by protoporphyrinogen/coproporphyrinogen III oxidase: Celgi_3103. Alternatively: Protoporphyrinogen IX + 3 Quinone <=> Protoporphyrin + 3 Hydroquinone (R09489, EC 1.3.5.3). Catalysed by menaquinone-dependent protoporphyrinogen oxidase: Celgi_1042, Celgi_1392.
Step 10: Protoporphyrin => Heme. Protoporphyrin + Fe2+ <=> Heme + 2 H+ (R00310, EC 4.98.1.1). Catalysed by protoporphyrin/coproporphyrin ferrochelatase: Celgi_1048.

[Riboflavin biosynthesis, plants and bacteria, GTP => riboflavin/FMN/FAD (module M00125, partly present)]
Step 1: GTP => 2,5-Diamino-6-(5-phospho-D-ribosylamino)pyrimidin-4(3H)-one. GTP + 4 H2O <=> Formate + 2,5-Diamino-6-(5-phospho-D-ribosylamino)pyrimidin-4(3H)-one + 2 Orthophosphate (R00425, EC 3.5.4.25). Catalysed by 3,4-dihydroxy 2-butanone 4-phosphate synthase / GTP cyclohydrolase II: Celgi_1766.
Step 2: 2,5-Diamino-6-(5-phospho-D-ribosylamino)pyrimidin-4(3H)-one => 5-Amino-6-(5'-phosphoribosylamino)uracil. 2,5-Diamino-6-(5-phospho-D-ribosylamino)pyrimidin-4(3H)-one + H2O <=> 5-Amino-6-(5'-phosphoribosylamino)uracil + Ammonia (R03459, EC 3.5.4.26). Catalysed by diaminohydroxyphosphoribosylaminopyrimidine deaminase / 5-amino-6-(5-phosphoribosylamino)uracil reductase: Celgi_1768.
Step 3: 5-Amino-6-(5'-phosphoribosylamino)uracil => 5-Amino-6-(5'-phospho-D-ribitylamino)uracil. 5-Amino-6-(5'-phospho-D-ribitylamino)uracil + NADP+ <=> 5-Amino-6-(5'-phosphoribosylamino)uracil + NADPH + H+ (R03458, EC 1.1.1.193). Catalysed by diaminohydroxyphosphoribosylaminopyrimidine deaminase / 5-amino-6-(5-phosphoribosylamino)uracil reductase: Celgi_1768.
Step 4: 5-Amino-6-(5'-phospho-D-ribitylamino)uracil => 5-Amino-6-(1-D-ribitylamino)uracil. Reaction R07280.
Step 5: New starting compound: D-Ribulose 5-phosphate => L-3,4-Dihydroxybutan-2-one 4-phosphate. D-Ribulose 5-phosphate <=> L-3,4-Dihydroxybutan-2-one 4-phosphate + Formate (R07281, EC 4.1.99.12). Catalysed by 3,4-dihydroxy 2-butanone 4-phosphate synthase / GTP cyclohydrolase II: Celgi_1766.
Step 6: 5-Amino-6-(1-D-ribitylamino)uracil + L-3,4-Dihydroxybutan-2-one 4-phosphate => 6,7-Dimethyl-8-(D-ribityl)lumazine. 5-Amino-6-(1-D-ribitylamino)uracil + L-3,4-Dihydroxybutan-2-one 4-phosphate <=> 6,7-Dimethyl-8-(D-ribityl)lumazine + 2 H2O + Orthophosphate (R04457, EC 2.5.1.78). Catalysed by 6,7-dimethyl-8-ribityllumazine synthase: Celgi_1765.
Step 7: 6,7-Dimethyl-8-(D-ribityl)lumazine => Riboflavin. 2 6,7-Dimethyl-8-(D-ribityl)lumazine <=> Riboflavin + 5-Amino-6-(1-D-ribitylamino)uracil (R00066, EC 2.5.1.9). Catalysed by riboflavin synthase: Celgi_1767.
Step 8: Riboflavin => FMN. ATP + Riboflavin <=> ADP + FMN (R00549, EC 2.7.1.26). Catalysed by riboflavin kinase / FMN adenylyltransferase: Celgi_2073.
Step 9: FMN => FAD. ATP + FMN <=> Diphosphate + FAD (R00161, EC 2.7.7.2). Catalysed by riboflavin kinase / FMN adenylyltransferase: Celgi_2073.

[Tetrahydrofolate biosynthesis, GTP => THF (module M00126, partly present)]
Step 1: GTP => Formamidopyrimidine nucleoside triphosphate. GTP + H2O <=> Formamidopyrimidine nucleoside triphosphate (R00428, EC 3.5.4.16). Catalysed by GTP cyclohydrolase IA: Celgi_0356.
Step 2: Formamidopyrimidine nucleoside triphosphate => 2,5-Diaminopyrimidine nucleoside triphosphate. Formamidopyrimidine nucleoside triphosphate + H2O <=> 2,5-Diaminopyrimidine nucleoside triphosphate + Formate (R05046, EC 3.5.4.16). Catalysed by GTP cyclohydrolase IA: Celgi_0356.
Step 3: 2,5-Diaminopyrimidine nucleoside triphosphate <=> 2,5-Diamino-6-(5'-triphosphoryl-3',4'-trihydroxy-2'-oxopentyl)-amino-4-oxopyrimidine (R05048, EC 3.5.4.16). Catalysed by GTP cyclohydrolase IA: Celgi_0356.
Step 4: 2,5-Diamino-6-(5'-triphosphoryl-3',4'-trihydroxy-2'-oxopentyl)-amino-4-oxopyrimidine => 7,8-Dihydroneopterin 3'-triphosphate. 7,8-Dihydroneopterin 3'-triphosphate + H2O <=> 2,5-Diamino-6-(5'-triphosphoryl-3',4'-trihydroxy-2'-oxopentyl)-amino-4-oxopyrimidine (R04639, EC 3.5.4.16). Catalysed by GTP cyclohydrolase IA: Celgi_0356.
Step 5: 7,8-Dihydroneopterin 3'-triphosphate => Dihydroneopterin phosphate. Reaction R04638.
Step 6: Dihydroneopterin phosphate => 7,8-Dihydroneopterin. Reaction R04621.
* Alternative to steps 5-6: 7,8-Dihydroneopterin 3'-triphosphate => 7,8-Dihydroneopterin. 7,8-Dihydroneopterin 3'-triphosphate + 3 H2O <=> 7,8-Dihydroneopterin + 3 Orthophosphate (R04620, EC 3.1.3.1). Catalysed by alkaline phosphatase: Celgi_0997.
Step 7: 7,8-Dihydroneopterin => 6-(Hydroxymethyl)-7,8-dihydropterin. 7,8-Dihydroneopterin <=> Glycolaldehyde + 6-(Hydroxymethyl)-7,8-dihydropterin (R03504, EC 4.1.2.25). Catalysed by dihydroneopterin aldolase / 2-amino-4-hydroxy-6-hydroxymethyldihydropteridine diphosphokinase: Celgi_0361.
Step 8: 6-(Hydroxymethyl)-7,8-dihydropterin => 6-Hydroxymethyl-7,8-dihydropterin diphosphate. ATP + 6-(Hydroxymethyl)-7,8-dihydropterin <=> AMP + 6-Hydroxymethyl-7,8-dihydropterin diphosphate (R03503, EC 2.7.6.3). Catalysed by dihydroneopterin aldolase / 2-amino-4-hydroxy-6-hydroxymethyldihydropteridine diphosphokinase: Celgi_0361.
Step 9: From the product of step 7: 6-(Hydroxymethyl)-7,8-dihydropterin => Dihydropteroate. 6-(Hydroxymethyl)-7,8-dihydropterin + 4-Aminobenzoate <=> Dihydropteroate + H2O (R03066, EC 2.5.1.15). Catalysed by dihydropteroate synthase: Celgi_0360, Celgi_2539.
Step 10: From the product of step 8: 6-Hydroxymethyl-7,8-dihydropterin diphosphate => Dihydropteroate. 6-Hydroxymethyl-7,8-dihydropterin diphosphate + 4-Aminobenzoate <=> Diphosphate + Dihydropteroate (R03067, EC 2.5.1.15). Catalysed by dihydropteroate synthase: Celgi_0360, Celgi_2539.
Step 11: Dihydropteroate => Dihydrofolate. ATP + Dihydropteroate + L-Glutamate <=> ADP + Orthophosphate + Dihydrofolate (R02237, EC 6.3.2.12, 6.3.2.17). Catalysed by dihydrofolate synthase / folylpolyglutamate synthase: Celgi_2128.
Step 12: Dihydrofolate <=> Tetrahydrofolate. Tetrahydrofolate + NAD+ <=> Dihydrofolate + NADH + H+ (R00936, EC 1.5.1.3). Catalysed by dihydrofolate reductase: Celgi_2060. Alternatively: Tetrahydrofolate + NADP+ <=> Dihydrofolate + NADPH + H+ (R00939, EC 1.5.1.3). Catalysed by dihydrofolate reductase: Celgi_2060.

[Menaquinone biosynthesis, chorismate (+ polyprenyl-PP) => menaquinol (module M00116, partly present)]
Step 1: Chorismate <=> Isochorismate (R01717, EC 5.4.4.2). Catalysed by menaquinone-specific isochorismate synthase: Celgi_0733.
Step 2: Isochorismate => 2-Succinyl-5-enolpyruvyl-6-hydroxy-3-cyclohexene-1-carboxylate. Isochorismate + 2-Oxoglutarate <=> 2-Succinyl-5-enolpyruvyl-6-hydroxy-3-cyclohexene-1-carboxylate + CO2 (R08165, EC 2.2.1.9). Catalysed by 2-succinyl-5-enolpyruvyl-6-hydroxy-3-cyclohexene-1-carboxylate synthase: Celgi_0731.
Step 3: 2-Succinyl-5-enolpyruvyl-6-hydroxy-3-cyclohexene-1-carboxylate => (1R,6R)-6-Hydroxy-2-succinylcyclohexa-2,4-diene-1-carboxylate. Reaction R08166.
Step 4: (1R,6R)-6-Hydroxy-2-succinylcyclohexa-2,4-diene-1-carboxylate => 2-Succinylbenzoate. 2-Succinylbenzoate + H2O <=> (1R,6R)-6-Hydroxy-2-succinylcyclohexa-2,4-diene-1-carboxylate (R04031, EC 4.2.1.113). Catalysed by o-succinylbenzoate synthase: Celgi_0730.
Step 5: 2-Succinylbenzoate => 2-Succinylbenzoyl-CoA. ATP + 2-Succinylbenzoate + CoA <=> AMP + Diphosphate + 2-Succinylbenzoyl-CoA (R04030, EC 6.2.1.26). Catalysed by o-succinylbenzoate---CoA ligase: Celgi_0726.
Step 6: 2-Succinylbenzoyl-CoA => 1,4-Dihydroxy-2-naphthoyl-CoA. 2-Succinylbenzoyl-CoA <=> 1,4-Dihydroxy-2-naphthoyl-CoA + H2O (R07263, EC 4.1.3.36). Catalysed by naphthoate synthase: Celgi_0729.
Step 7: 1,4-Dihydroxy-2-naphthoyl-CoA => 1,4-Dihydroxy-2-naphthoate. Reaction R07262.
Step 8: 1,4-Dihydroxy-2-naphthoate + all-trans-Polyprenyl diphosphate => Demethylmenaquinol. all-trans-Polyprenyl diphosphate + 1,4-Dihydroxy-2-naphthoate <=> Demethylmenaquinol + Diphosphate + CO2 (R10757, EC 2.5.1.74). Catalysed by 1,4-dihydroxy-2-naphthoate polyprenyltransferase: Celgi_0725.
Step 9: Demethylmenaquinol => Menaquinol. Demethylmenaquinol + S-Adenosyl-L-methionine <=> Menaquinol + S-Adenosyl-L-homocysteine (R09736, EC 2.1.1.163). Catalysed by demethylmenaquinone methyltransferase / 2-methoxy-6-polyprenyl-1,4-benzoquinol methylase: Celgi_0734.

[De novo pyrimidine biosynthesis, glutamine (+ PRPP) => UMP (module M00051, partly present)]
Step 1: L-Glutamine => Carbamoyl phosphate. 2 ATP + L-Glutamine + HCO3- + H2O <=> 2 ADP + Orthophosphate + L-Glutamate + Carbamoyl phosphate (R00575, EC 6.3.5.5). Catalysed by carbamoyl-phosphate synthase large subunit: Celgi_1780, Celgi_2659; carbamoyl-phosphate synthase small subunit: Celgi_1781.
Step 2: Carbamoyl phosphate => N-Carbamoyl-L-aspartate. Carbamoyl phosphate + L-Aspartate <=> Orthophosphate + N-Carbamoyl-L-aspartate (R01397, EC 2.1.3.2). Catalysed by aspartate carbamoyltransferase catalytic subunit: Celgi_1784.
Step 3: N-Carbamoyl-L-aspartate => (S)-Dihydroorotate. (S)-Dihydroorotate + H2O <=> N-Carbamoyl-L-aspartate (R01993, EC 3.5.2.3). Catalysed by dihydroorotase: Celgi_1783.
Step 4: (S)-Dihydroorotate => Orotate. (S)-Dihydroorotate + Quinone <=> Orotate + Hydroquinone (R01868, EC 1.3.5.2). Catalysed by dihydroorotate dehydrogenase: Celgi_1403.
Step 5: Orotate + 5-Phospho-alpha-D-ribose 1-diphosphate => Orotidine 5'-phosphate. Orotidine 5'-phosphate + Diphosphate <=> Orotate + 5-Phospho-alpha-D-ribose 1-diphosphate (R01870, EC 2.4.2.10). Catalysed by orotate phosphoribosyltransferase: Celgi_2764.
Step 6: Orotidine 5'-phosphate => UMP. Orotidine 5'-phosphate <=> UMP + CO2 (R00965, EC 4.1.1.23). Catalysed by orotidine-5'-phosphate decarboxylase: Celgi_1779.

[Pantothenate biosynthesis, valine/L-aspartate => pantothenate (module M00119, partly present)]
Step 1: L-Valine <=> 3-Methyl-2-oxobutanoic acid. L-Valine + 2-Oxoglutarate <=> 3-Methyl-2-oxobutanoic acid + L-Glutamate (R01214, EC 2.6.1.42). Catalysed by branched-chain amino acid aminotransferase: Celgi_1567, Celgi_2378.
Step 2: 3-Methyl-2-oxobutanoic acid => 2-Dehydropantoate. 5,10-Methylenetetrahydrofolate + 3-Methyl-2-oxobutanoic acid + H2O <=> Tetrahydrofolate + 2-Dehydropantoate (R01226, EC 2.1.2.11). Catalysed by 3-methyl-2-oxobutanoate hydroxymethyltransferase: Celgi_1381.
Step 3: 2-Dehydropantoate => (R)-Pantoate. Reaction R02472.
Step 4: New starting compound: L-Aspartate => beta-Alanine. L-Aspartate <=> beta-Alanine + CO2 (R00489, EC 4.1.1.11). Catalysed by aspartate 1-decarboxylase: Celgi_0367.
Step 5: (R)-Pantoate + beta-Alanine => Pantothenate. ATP + (R)-Pantoate + beta-Alanine <=> AMP + Diphosphate + Pantothenate (R02473, EC 6.3.2.1). Catalysed by pantoate--beta-alanine ligase: Celgi_0366.

[F420 biosynthesis, archaea (module M00378, partly present)]
Step 1: 5-Amino-6-(1-D-ribitylamino)uracil => 5-Amino-5-(4-hydroxybenzyl)-6-(D-ribitylimino)-5,6-dihydrouracil. Reaction R12161.
Step 2: 5-Amino-5-(4-hydroxybenzyl)-6-(D-ribitylimino)-5,6-dihydrouracil => 7,8-Didemethyl-8-hydroxy-5-deazariboflavin. Reaction R12162.
Step 3: New starting compound: (2S)-2-Phospholactate => (2S)-Lactyl-2-diphospho-5'-guanosine. (2S)-2-Phospholactate + GTP <=> (2S)-Lactyl-2-diphospho-5'-guanosine + Diphosphate (R09397, EC 2.7.7.68). Catalysed by 2-phospho-L-lactate/phosphoenolpyruvate guanylyltransferase: Celgi_2152.
Step 4: (2S)-Lactyl-2-diphospho-5'-guanosine + 7,8-Didemethyl-8-hydroxy-5-deazariboflavin => Coenzyme F420-0. 7,8-Didemethyl-8-hydroxy-5-deazariboflavin + (2S)-Lactyl-2-diphospho-5'-guanosine <=> Coenzyme F420-0 + GMP (R09398, EC 2.7.8.28). Catalysed by LPPG:FO 2-phospho-L-lactate transferase: Celgi_2151.
Step 5: Coenzyme F420-0 => Coenzyme F420-1. Coenzyme F420-0 + GTP + L-Glutamate <=> Coenzyme F420-1 + GDP + Orthophosphate (R09399, EC 6.3.2.31). Catalysed by coenzyme F420-0:L-glutamate ligase / coenzyme F420-1:gamma-L-glutamate ligase: Celgi_2157.
Step 6: Coenzyme F420-1 => Coenzyme F420. Coenzyme F420-1 + GTP + L-Glutamate <=> Coenzyme F420 + GDP + Orthophosphate (R09400, EC 6.3.2.34). Catalysed by coenzyme F420-0:L-glutamate ligase / coenzyme F420-1:gamma-L-glutamate ligase: Celgi_2157.

[Molybdenum cofactor biosynthesis, GTP => molybdenum cofactor (module M00880, partly present)]
Step 1: GTP => (8S)-3',8-Cyclo-7,8-dihydroguanosine 5'-triphosphate. GTP + S-Adenosyl-L-methionine + Reduced acceptor <=> (8S)-3',8-Cyclo-7,8-dihydroguanosine 5'-triphosphate + 5'-Deoxyadenosine + L-Methionine + Acceptor (R09394, EC 4.1.99.22). Catalysed by GTP 3',8-cyclase: Celgi_0085.
Step 2: (8S)-3',8-Cyclo-7,8-dihydroguanosine 5'-triphosphate => Precursor Z. (8S)-3',8-Cyclo-7,8-dihydroguanosine 5'-triphosphate + H2O <=> Precursor Z + Diphosphate (R11372, EC 4.6.1.17). Catalysed by cyclic pyranopterin monophosphate synthase: Celgi_0081.
Step 3: Precursor Z => Molybdopterin. Precursor Z + 2 Thiocarboxy-[sulfur-carrier protein] <=> Molybdopterin + 2 Sulfur-carrier protein (R09395, EC 2.8.1.12). Catalysed by molybdopterin synthase catalytic subunit: Celgi_0086.
Step 4: Molybdopterin => Adenylated molybdopterin. Reaction R09726.
Step 5: Adenylated molybdopterin => Molybdoenzyme molybdenum cofactor. Adenylated molybdopterin + Molybdate <=> Molybdoenzyme molybdenum cofactor + AMP + H2O (R09735, EC 2.10.1.1). Catalysed by molybdopterin molybdotransferase: Celgi_0080, Celgi_0567.

[C1-unit interconversion, prokaryotes (module M00140, partly present)]
Step 1: Tetrahydrofolate => 5,10-Methylenetetrahydrofolate. 5,10-Methylenetetrahydrofolate + Glycine + H2O <=> Tetrahydrofolate + L-Serine (R00945, EC 2.1.2.1). Catalysed by glycine hydroxymethyltransferase: Celgi_0949.
Step 2: 5,10-Methylenetetrahydrofolate <=> 5,10-Methenyltetrahydrofolate. 5,10-Methylenetetrahydrofolate + NADP+ <=> 5,10-Methenyltetrahydrofolate + NADPH (R01220, EC 1.5.1.5). Catalysed by methylenetetrahydrofolate dehydrogenase (NADP+) / methenyltetrahydrofolate cyclohydrolase: Celgi_0950.
Step 3: 5,10-Methenyltetrahydrofolate <=> 10-Formyltetrahydrofolate. 5,10-Methenyltetrahydrofolate + H2O <=> 10-Formyltetrahydrofolate + H+ (R01655, EC 3.5.4.9). Catalysed by methylenetetrahydrofolate dehydrogenase (NADP+) / methenyltetrahydrofolate cyclohydrolase: Celgi_0950.
Step 4: 10-Formyltetrahydrofolate => Tetrahydrofolate. Reaction R00943.

[Further reactions]
* Malonyl-[acp] methyl ester => 3-Ketoglutaryl-[acp] methyl ester. Malonyl-[acp] methyl ester + Malonyl-[acyl-carrier protein] <=> 3-Ketoglutaryl-[acp] methyl ester + CO2 + Acyl-carrier protein (R10115, EC 2.3.1.179). Catalysed by 3-oxoacyl-[acyl-carrier-protein] synthase II: Celgi_1354.
* 3-Ketoglutaryl-[acp] methyl ester => 3-Hydroxyglutaryl-[acp] methyl ester. 3-Ketoglutaryl-[acp] methyl ester + NADPH + H+ <=> 3-Hydroxyglutaryl-[acp] methyl ester + NADP+ (R10116, EC 1.1.1.100). Catalysed by 3-oxoacyl-[acyl-carrier protein] reductase: Celgi_2688, Celgi_2732.
* Glutaryl-[acp] methyl ester => 3-Ketopimeloyl-[acp] methyl ester. Glutaryl-[acp] methyl ester + Malonyl-[acyl-carrier protein] <=> 3-Ketopimeloyl-[acp] methyl ester + CO2 + Acyl-carrier protein (R10119, EC 2.3.1.179). Catalysed by 3-oxoacyl-[acyl-carrier-protein] synthase II: Celgi_1354.
* 3-Ketopimeloyl-[acp] methyl ester => 3-Hydroxypimeloyl-[acp] methyl ester. 3-Ketopimeloyl-[acp] methyl ester + NADPH + H+ <=> 3-Hydroxypimeloyl-[acp] methyl ester + NADP+ (R10120, EC 1.1.1.100). Catalysed by 3-oxoacyl-[acyl-carrier protein] reductase: Celgi_2688, Celgi_2732.
* Thiamin monophosphate => Thiamin diphosphate. ATP + Thiamin monophosphate <=> ADP + Thiamin diphosphate (R00617, EC 2.7.4.16). Catalysed by thiamine-monophosphate kinase: Celgi_1156.
* 2-Methoxy-6-all-trans-polyprenyl-1,4-benzoquinol => 5-Methoxy-2-methyl-3-(all-trans-polyprenyl)benzene-1,4-diol. S-Adenosyl-L-methionine + 2-Methoxy-6-all-trans-polyprenyl-1,4-benzoquinol <=> S-Adenosyl-L-homocysteine + 5-Methoxy-2-methyl-3-(all-trans-polyprenyl)benzene-1,4-diol (R09737, EC 2.1.1.201). Catalysed by demethylmenaquinone methyltransferase / 2-methoxy-6-polyprenyl-1,4-benzoquinol methylase: Celgi_0734.
* N1-(5-Phospho-alpha-D-ribosyl)-5,6-dimethylbenzimidazole => alpha-Ribazole. N1-(5-Phospho-alpha-D-ribosyl)-5,6-dimethylbenzimidazole + H2O <=> alpha-Ribazole + Orthophosphate (R04594, EC 3.1.3.73). Catalysed by alpha-ribazole phosphatase: Celgi_1369.
* D-Fructose 6-phosphate => D-Mannose 6-phosphate. D-Mannose 6-phosphate <=> D-Fructose 6-phosphate (R00772, EC 5.3.1.8). Catalysed by mannose-6-phosphate isomerase: Celgi_1066.
* D-Glucose 1-phosphate => UDP-glucose. UTP + D-Glucose 1-phosphate <=> Diphosphate + UDP-glucose (R00289, EC 2.7.7.9). Catalysed by UTP--glucose-1-phosphate uridylyltransferase: Celgi_0566.
* UDP-glucose => UDP-glucuronate. UDP-glucose + H2O + 2 NAD+ <=> UDP-glucuronate + 2 NADH + 2 H+ (R00286, EC 1.1.1.22). Catalysed by UDPglucose 6-dehydrogenase: Celgi_0495.
* 2-Oxo-3-hydroxy-4-phosphobutanoate <=> O-Phospho-4-hydroxy-L-threonine. O-Phospho-4-hydroxy-L-threonine + 2-Oxoglutarate <=> 2-Oxo-3-hydroxy-4-phosphobutanoate + L-Glutamate (R05085, EC 2.6.1.52). Catalysed by phosphoserine aminotransferase: Celgi_0500.
* Thiamin monophosphate => Thiamine. Thiamin monophosphate + H2O <=> Thiamine + Orthophosphate (R02135, EC 3.1.3.1). Catalysed by alkaline phosphatase: Celgi_0997.
* Fe-coproporphyrin III => Heme. Fe-coproporphyrin III + 2 S-Adenosyl-L-methionine <=> Heme + 2 CO2 + 2 5'-Deoxyadenosine + 2 L-Methionine (R12002, EC 1.3.98.6). Catalysed by AdoMet-dependent heme synthase: Celgi_2331.
* D-Ribose 5-phosphate + D-Glyceraldehyde 3-phosphate + L-Glutamine => Pyridoxal phosphate. D-Ribose 5-phosphate + D-Glyceraldehyde 3-phosphate + L-Glutamine <=> Pyridoxal phosphate + L-Glutamate + 3 H2O + Orthophosphate (R10089, EC 4.3.3.6). Catalysed by pyridoxal 5'-phosphate synthase pdxS subunit: Celgi_1575; pyridoxal 5'-phosphate synthase pdxT subunit: Celgi_1578.
* Chorismate => 4-Amino-4-deoxychorismate. Chorismate + L-Glutamine <=> 4-Amino-4-deoxychorismate + L-Glutamate (R01716, EC 2.6.1.85). Catalysed by para-aminobenzoate synthetase component II: Celgi_0027; para-aminobenzoate synthetase component I: Celgi_1566.
* Phylloquinone => Phylloquinol. Phylloquinone + NADH + H+ <=> Phylloquinol + NAD+ (R03816, EC 1.6.5.2). Catalysed by NAD(P)H dehydrogenase (quinone): Celgi_2569; NAD(P)H dehydrogenase (quinone): Celgi_2929, Celgi_2981.
* Heme => Heme O. Heme + H2O + trans,trans-Farnesyl diphosphate <=> Heme O + Diphosphate (R07411, EC 2.5.1.141). Catalysed by heme o synthase: Celgi_1652.
* Heme O => Heme A. Heme O + H2O + 2 Acceptor <=> Heme A + 2 Reduced acceptor (R07412, EC 1.17.99.9). Catalysed by heme a synthase: Celgi_1928.
* GTP => 7,8-Dihydroneopterin 3'-triphosphate. GTP + H2O <=> 7,8-Dihydroneopterin 3'-triphosphate + Formate (R00424, EC 3.5.4.16). Catalysed by GTP cyclohydrolase IA: Celgi_0356.
* Menaquinone => Menaquinol. Menaquinone + H+ + NADH <=> Menaquinol + NAD+ (R02964, EC 1.6.5.2). Catalysed by NAD(P)H dehydrogenase (quinone): Celgi_2569; NAD(P)H dehydrogenase (quinone): Celgi_2929, Celgi_2981.
* NAD+ => NADP+. ATP + NAD+ <=> ADP + NADP+ (R00104, EC 2.7.1.23). Catalysed by NAD+ kinase: Celgi_1938.
* Dihydrofolate <=> Folate. Dihydrofolate + NAD+ <=> Folate + NADH + H+ (R02235, EC 1.5.1.3). Catalysed by dihydrofolate reductase: Celgi_2060.
* Folate => Tetrahydrofolate. Tetrahydrofolate + 2 NAD+ <=> Folate + 2 NADH + 2 H+ (R00937, EC 1.5.1.3). Catalysed by dihydrofolate reductase: Celgi_2060.
* Tetrahydrofolate <=> THF-L-glutamate. ATP + Tetrahydrofolate + L-Glutamate <=> ADP + Orthophosphate + THF-L-glutamate (R00942, EC 6.3.2.17). Catalysed by dihydrofolate synthase / folylpolyglutamate synthase: Celgi_2128.
* Folate => Tetrahydrofolate. Tetrahydrofolate + 2 NADP+ <=> Folate + 2 NADPH + 2 H+ (R00940, EC 1.5.1.3). Catalysed by dihydrofolate reductase: Celgi_2060.
* Dihydrofolate <=> Folate. Dihydrofolate + NADP+ <=> Folate + NADPH + H+ (R02236, EC 1.5.1.3). Catalysed by dihydrofolate reductase: Celgi_2060.
* Enzyme N6-(dihydrolipoyl)lysine <=> Enzyme N6-(lipoyl)lysine. Enzyme N6-(dihydrolipoyl)lysine + NAD+ <=> Enzyme N6-(lipoyl)lysine + NADH + H+ (R07618, EC 1.8.1.4). Catalysed by dihydrolipoyl dehydrogenase: Celgi_1398.
* L-Methionine => S-Adenosyl-L-methionine. Orthophosphate + Diphosphate + S-Adenosyl-L-methionine <=> ATP + L-Methionine + H2O (R00177, EC 2.5.1.6). Catalysed by S-adenosylmethionine synthetase: Celgi_1774.
* Nicotinamide => Nicotinate. Nicotinamide + H2O <=> Nicotinate + Ammonia (R01268, EC 3.5.1.19). Catalysed by nicotinamidase/pyrazinamidase: Celgi_0576.
* Nicotinate => Nicotinate D-ribonucleotide. Nicotinate D-ribonucleotide + Diphosphate + ADP + Orthophosphate <=> Nicotinate + 5-Phospho-alpha-D-ribose 1-diphosphate + ATP + H2O + H+ (R01724, EC 6.3.4.21). Catalysed by nicotinate phosphoribosyltransferase: Celgi_2237.
* L-Cysteine => [Enzyme]-S-sulfanylcysteine. [Enzyme]-cysteine + L-Cysteine <=> [Enzyme]-S-sulfanylcysteine + L-Alanine (R07460, EC 2.8.1.7). Catalysed by cysteine desulfurase: Celgi_1416, Celgi_2415.
* Octanoic acid => [Lipoyl-carrier protein E2]-N6-octanoyl-L-lysine. ATP + Octanoic acid + Lipoyl-carrier protein E2 <=> [Lipoyl-carrier protein E2]-N6-octanoyl-L-lysine + AMP + Diphosphate (R12429, EC 6.3.1.20). Catalysed by lipoate---protein ligase: Celgi_2375.
* 7,8-Dihydrobiopterin => Tetrahydrobiopterin. Tetrahydrobiopterin + NADP+ <=> 7,8-Dihydrobiopterin + NADPH + H+ (R11765, EC 1.5.1.3). Catalysed by dihydrofolate reductase: Celgi_2060.
* THF-polyglutamate <=> THF-polyglutamate. ATP + THF-polyglutamate(n) + L-Glutamate <=> ADP + Orthophosphate + THF-polyglutamate(n+1) (R04241, EC 6.3.2.17). Catalysed by dihydrofolate synthase / folylpolyglutamate synthase: Celgi_2128.

[Modules complete in this genome]
* Adenine ribonucleotide biosynthesis, IMP => ADP,ATP (M00049)
* Pyrimidine ribonucleotide biosynthesis, UMP => UDP/UTP,CDP/CTP (M00052)
* NAD biosynthesis, aspartate => quinolinate => NAD (M00115)
* Coenzyme A biosynthesis, pantothenate => CoA (M00120)
* Siroheme biosynthesis, glutamyl-tRNA => siroheme (M00846)
* Lipoic acid biosynthesis, plants and bacteria, octanoyl-ACP => dihydrolipoyl-E2/H (M00881)
* Heme biosynthesis, bacteria, glutamyl-tRNA => coproporphyrin III => heme (M00926)
* Pyridoxal phosphate biosynthesis, R5P + glyceraldehyde-3P + glutamine => pyridoxal-P (M00916)
